One subsystem of 322159.8.PATRIC.KEGGprot.bhi (csbl/cdifficile_diet_interactions), a genome-scale metabolic model of an organism or community that the file does not name: 3 reactions and 4 genes.
The model file names no subsystems; reactions are grouped by the subsystem or pathway that their identifiers have in BiGG, VMH, KEGG or MetaCyc, so a group may be only a fragment of its pathway.
Identifiers like metz:METMT2_0819 are KEGG genes, often of other species, which seem to stand in for this genome's matching genes.

- ATP + L-Alanine + UDP-MurNAc → UDP-N-acetylmuramoyl-L-alanine + ADP + Phosphate + H+ in the cytosol. UDP-N-acetylmuramate:L-alanine ligase (ADP-forming) (EC 6.3.2.8), encoded by metz:METMT2_0819 or ste:STER_0286.
- UDP-N-acetylmuramoyl-L-alanine + ATP + D-Glutamate → UDP-N-acetylmuramoyl-L-alanyl-D-glutamate + ADP + Phosphate + H+ in the cytosol. UDP-N-acetylmuramoyl-L-alanine:D-glutamate ligase(ADP-forming) (EC 6.3.2.9), encoded by ste:STER_0773.
- L-Glutamate ⇌ D-Glutamate in the cytosol. Glutamate Racemase (EC 5.1.1.3), encoded by stc:str0255.

Subsystem: D-Glutamine and D-glutamate metabolism